Aromatic Compound degradation in Fusobacterium nucleatum subsp animalis 7 1
Subsystem of EMBL GEMs Fusobacterium nucleatum subsp animalis 7 1, a genome-scale metabolic model of Fusobacterium nucleatum subsp animalis 7 1. It holds 5 reactions and 1 gene.
The model file names no subsystems; reactions are grouped by the subsystem or pathway that their identifiers have in BiGG, VMH, KEGG or MetaCyc, so a group may be only a fragment of its pathway.

- CoA + 4 H+ + O-Succinylbenzoyl-CoA <-> Succinyl-CoA + Benzoyl-CoA in the cytosol. Benzoylsuccinyl-CoA thiolase, no gene assigned.
- 4 H+ + Succinyl-CoA + Benzoate <-> Succinate + Benzoyl-CoA in the cytosol. Succinyl:benzoate CoA transferase, encoded by WP_008700686.1.
- 4-Hydroxybenzoate + Succinyl-CoA <-> Succinate + 4 hydroxybenoyl CoA in the cytosol. Succinyl:4-hydroxybenzoate CoA transferase, encoded by WP_008700686.1.
- NAD+ + Benzyl alcohol <-> H+ + NADH + Benzaldehyde in the cytosol. Benzyl alcohol dehydrogenase (EC 1.1.1.90), no gene assigned.
- H2O + NAD+ + Benzaldehyde -> 2 H+ + NADH + Benzoate in the cytosol. Benzaldehyde dehydrogenase (EC 1.2.1.29), no gene assigned.